# Cardiolipin Biosynthesis CL(i-12:0/a-17:0/i-17:0/i-15:0) (SMP0050298, PW051206)

Organism: Homo sapiens
Category: Disease

## Summary
Cardiolipin (CL) is an important component of the inner mitochondrial membrane where it constitutes about 20% of the total lipid composition. It is essential for the optimal function of numerous enzymes that are involved in mitochondrial energy metabolism. (Wikipedia) Cardiolipin biosynthesis occurs mainly in the mitochondria, but there also exists an alternative synthesis route for CDP-diacylglycerol that takes place in the endoplasmic reticulum. This second route may supplement this pathway. All membrane-localized enzymes are coloured dark green in the image. First, dihydroxyacetone phosphate (or glycerone phosphate) from glycolysis is used by the cytosolic enzyme glycerol-3-phosphate dehydrogenase [NAD(+)] to synthesize sn-glycerol 3-phosphate. Second, the mitochondrial outer membrane enzyme glycerol-3-phosphate acyltransferase esterifies an acyl-group to the sn-1 position of sn-glycerol 3-phosphate to form 1-acyl-sn-glycerol 3-phosphate (lysophosphatidic acid or LPA). Third, the enzyme 1-acyl-sn-glycerol-3-phosphate acyltransferase converts LPA into phosphatidic acid (PA or 1,2-diacyl-sn-glycerol 3-phosphate) by esterifying an acyl-group to the sn-2 position of the glycerol backbone. PA is then transferred to the inner mitochondrial membrane to continue cardiolipin synthesis. Fourth, magnesium-dependent phosphatidate cytidylyltransferase catalyzes the conversion of PA into CDP-diacylglycerol. Fifth, CDP-diacylglycerol--glycerol-3-phosphate 3-phosphatidyltransferase synthesizes phosphatidylglycerophosphate (PGP). Sixth, phosphatidylglycerophosphatase and protein-tyrosine phosphatase dephosphorylates PGP to form phosphatidylglycerol (PG). Last, cardiolipin synthase catalyzes the synthesis of cardiolipin by transferring a phosphatidyl group from a second CDP-diacylglycerol to PG. It requires a divalent metal cation cofactor. Newly synthesized cardiolipins undergo remodeling, a process carried out by the enzyme tafazzin. A mutated tafazzin gene disrupts this post-synthetic remodeling and causes Barth syndrome (BTHS), an X-linked human disease (PMID: 16973164). BTHS patients seem to lack acyl specificity and consequently, many potential cardiolipin species can exist (PMID: 16226238).

## Reactions
1. NADH + Dihydroxyacetone phosphate + Hydrogen Ion => NAD + Glycerol 3-phosphate; enzyme: Glycerol-3-phosphate dehydrogenase [NAD(+)], cytoplasmic (GPD1)
2. Isododecanoyl-CoA + Glycerol 3-phosphate => Coenzyme A + LPA(i-12:0/0:0); enzyme: Glycerol-3-phosphate acyltransferase 1, mitochondrial (GPAM)
3. LPA(i-12:0/0:0) + Anteisoheptadecanoyl-CoA => Coenzyme A + PA(i-12:0/a-17:0); enzyme: 1-acyl-sn-glycerol-3-phosphate acyltransferase epsilon (AGPAT5)
4. Cytidine triphosphate + PA(i-12:0/a-17:0) => CDP-DG(i-12:0/a-17:0) + Pyrophosphate; enzyme: Phosphatidate cytidylyltransferase 2 (CDS2); EC 2.7.7.41
5. CDP-DG(i-12:0/a-17:0) + Glycerol 3-phosphate => Cytidine monophosphate + PGP(i-12:0/a-17:0); enzyme: CDP-diacylglycerol--glycerol-3-phosphate 3-phosphatidyltransferase, mitochondrial (PGS1); EC 2.7.8.5
6. Water + PGP(i-12:0/a-17:0) => Phosphate + PG(i-12:0/a-17:0); enzyme: Phosphatidylglycerophosphatase and protein-tyrosine phosphatase 1 (PTPMT1)
7. CDP-DG(i-17:0/i-15:0) + PG(i-12:0/a-17:0) => Cytidine monophosphate + CL(i-12:0/a-17:0/i-17:0/i-15:0); enzyme: Cardiolipin synthase (CRLS1)

## Linked pathways
Glycolysis via Dihydroxyacetone phosphate

## Proteins
Phosphatidate cytidylyltransferase 2 (CDS2, O95674); Cardiolipin synthase (CRLS1, Q9UJA2); CDP-diacylglycerol--glycerol-3-phosphate 3-phosphatidyltransferase, mitochondrial (PGS1, Q32NB8); Glycerol-3-phosphate acyltransferase 1, mitochondrial (GPAM, Q9HCL2); Glycerol-3-phosphate dehydrogenase [NAD(+)], cytoplasmic (GPD1, P21695); Phosphatidylglycerophosphatase and protein-tyrosine phosphatase 1 (PTPMT1, Q8WUK0); 1-acyl-sn-glycerol-3-phosphate acyltransferase epsilon (AGPAT5, Q9NUQ2)

## Metabolites
Anteisoheptadecanoyl-CoA; CDP-DG(i-12:0/a-17:0); CDP-DG(i-17:0/i-15:0); CL(i-12:0/a-17:0/i-17:0/i-15:0); Coenzyme A; Cytidine monophosphate; Cytidine triphosphate; Dihydroxyacetone phosphate; Glycerol 3-phosphate; Hydrogen Ion; Isododecanoyl-CoA; LPA(i-12:0/0:0); NAD; NADH; PA(i-12:0/a-17:0); PG(i-12:0/a-17:0); PGP(i-12:0/a-17:0); Phosphate; Pyrophosphate; Water

## References
PMID 16678169, PMID 21173190, PMID 22409430, PMID 18238778, PMID 16460752, PMID 24549054, PMID 7772607, PMID 14702039, PMID 17974005